One subsystem of Lactobacillus plantarum strain CIP104448 (Tjmoutinho/Lactobacillus), a genome-scale metabolic model of Lactiplantibacillus plantarum: 11 reactions and 8 genes.
The model file names no subsystems; reactions are grouped by the subsystem or pathway that their identifiers have in BiGG, VMH, KEGG or MetaCyc, so a group may be only a fragment of its pathway.

1. ATP:pantothenate 4'-phosphotransferase, EC 2.7.1.33
   ATP + PAN <=> ADP + H+ + 4-phosphopantothenate  (cytosol)
   Genes: 1590_._145_._peg_._591 or 1590_._145_._peg_._591

2. (R)-4'-Phosphopantothenate:L-cysteine ligase, EC 6.3.2.5
   CTP + L-Cysteine + 4-phosphopantothenate => PPi + CMP + 2 H+ + (R)-4'-Phosphopantothenoyl-L-cysteine  (cytosol)
   Genes: 1590_._145_._peg_._47

3. ATP:pantothenate 4'-phosphotransferase, EC 2.7.1.33
   ATP + N-Pantothenoylcysteine <=> ADP + H+ + (R)-4'-Phosphopantothenoyl-L-cysteine  (cytosol)
   Genes: 1590_._145_._peg_._591

4. N-[(R)-4'-Phosphopantothenoyl]-L-cysteine carboxy-lyase, EC 4.1.1.36
   H+ + (R)-4'-Phosphopantothenoyl-L-cysteine => CO2 + Phosphopantetheine  (cytosol)
   Genes: 1590_._145_._peg_._47 and 1590_._145_._peg_._47

5. ATP:pantetheine-4'-phosphate adenylyltransferase, EC 2.7.7.3
   ATP + Phosphopantetheine <=> PPi + Dephospho-CoA  (cytosol)
   Genes: 1590_._145_._peg_._1142

6. ATP:dephospho-CoA 3'-phosphotransferase, EC 2.7.1.24
   ATP + Dephospho-CoA => ADP + CoA + H+  (cytosol)
   Genes: 1590_._145_._peg_._3040

7. ATP:pantothenate 4'-phosphotransferase, EC 2.7.1.33, 2.7.1.34
   ATP + Pantetheine <=> ADP + H+ + Phosphopantetheine  (cytosol)
   Genes: 1590_._145_._peg_._591

8. (R)-4'-Phosphopantothenate:L-cysteine ligase, EC 6.3.2.5, 6.3.2.51
   ATP + L-Cysteine + 4-phosphopantothenate => PPi + AMP + 2 H+ + (R)-4'-Phosphopantothenoyl-L-cysteine  (cytosol)
   Genes: 1590_._145_._peg_._47

9. (R)-Pantoate:NADP+ 2-oxidoreductase, EC 1.1.1.169
   NADP + Pantoate <=> NADPH + H+ + 2-Dehydropantoate  (cytosol)
   Genes: (1590_._145_._peg_._2536 or 1590_._145_._peg_._2659 or 1590_._145_._peg_._640) or (1590_._145_._peg_._2536 or 1590_._145_._peg_._2659 or 1590_._145_._peg_._640)

10. 5,10-Methylenetetrahydrofolate:3-methyl-2-oxobutanoate hydroxymethyltransferase, EC 2.1.2.11
   H2O + 3-Methyl-2-oxobutanoate + 5-10-Methylenetetrahydrofolate <=> Tetrahydrofolate + 2-Dehydropantoate  (cytosol)
   Genes: 1590_._145_._peg_._2596

11. CoA:apo-[acyl-carrier-protein] pantetheinephosphotransferase, EC 2.7.8.-, 2.7.8.7
   CoA + apo-ACP => Adenosine 3-5-bisphosphate + ACP  (cytosol)

Genes: 1590_._145_._peg_._47, 1590_._145_._peg_._3040, 1590_._145_._peg_._1142, 1590_._145_._peg_._591, 1590_._145_._peg_._2536, 1590_._145_._peg_._2659, 1590_._145_._peg_._640, 1590_._145_._peg_._2596

Subsystem: Pantothenate and CoA biosynthesis